Cardiolipin Biosynthesis CL(15:0/18:0/20:0/24:0) (SMP0299830, PW305473)

Organism: Mus musculus
Category: Metabolite Pathway / Metabolic
Propagated by homology from PW223498

Summary:
Cardiolipin (CL) is an important component of the inner mitochondrial membrane where it constitutes about 20% of the total lipid composition. It is essential for the optimal function of numerous enzymes that are involved in mitochondrial energy metabolism (Wikipedia). Cardiolipin biosynthesis occurs mainly in the mitochondria, but there also exists an alternative synthesis route for CDP-diacylglycerol that takes place in the endoplasmic reticulum. This second route may supplement this pathway. All membrane-localized enzymes are coloured dark green in the image. First, dihydroxyacetone phosphate (or glycerone phosphate) from glycolysis is used by the cytosolic enzyme glycerol-3-phosphate dehydrogenase [NAD(+)] to synthesize sn-glycerol 3-phosphate. Second, the mitochondrial outer membrane enzyme glycerol-3-phosphate acyltransferase esterifies an acyl-group to the sn-1 position of sn-glycerol 3-phosphate to form 1-acyl-sn-glycerol 3-phosphate (lysophosphatidic acid or LPA). Third, the enzyme 1-acyl-sn-glycerol-3-phosphate acyltransferase converts LPA into phosphatidic acid (PA or 1,2-diacyl-sn-glycerol 3-phosphate) by esterifying an acyl-group to the sn-2 position of the glycerol backbone. PA is then transferred to the inner mitochondrial membrane to continue cardiolipin synthesis. Fourth, magnesium-dependent phosphatidate cytidylyltransferase catalyzes the conversion of PA into CDP-diacylglycerol. Fifth, CDP-diacylglycerol--glycerol-3-phosphate 3-phosphatidyltransferase synthesizes phosphatidylglycerophosphate (PGP). Sixth, phosphatidylglycerophosphatase and protein-tyrosine phosphatase dephosphorylates PGP to form phosphatidylglycerol (PG). Last, cardiolipin synthase catalyzes the synthesis of cardiolipin by transferring a phosphatidyl group from a second CDP-diacylglycerol to PG. It requires a divalent metal cation cofactor.

Reactions among these elements:
1. Dihydroxyacetone phosphate + NADH => Glycerol 3-phosphate + NAD; catalyst: Glycerol-3-phosphate dehydrogenase [NAD(+)], cytoplasmic (Gpd1)
2. CDP-DG(15:0/15:0) + Glycerol 3-phosphate => PGP(15:0/15:0) + Cytidine monophosphate; catalyst: CDP-diacylglycerol--glycerol-3-phosphate 3-phosphatidyltransferase, mitochondrial

Proteins:
Glycerol-3-phosphate dehydrogenase [NAD(+)], cytoplasmic (Gpd1, P13707); Glycerol-3-phosphate dehydrogenase [NAD(+)], cytoplasmic (Gpd1, Q5DTS5); 1-Acyl-sn-glycerol-3-phosphate acyltransferase epsilon (Agpat5, Q9D1E8); 1-acyl-sn-glycerol-3-phosphate acyltransferase epsilon (Agpat5, Q8CGN6); Phosphatidate cytidylyltransferase 2 (Cds2, Q99L43); Phosphatidate cytidylyltransferase 2 (Cds2, Q6NSU1); CDP-diacylglycerol--glycerol-3-phosphate 3-phosphatidyltransferase, mitochondrial (Pgs1, Q8BHF7); CDP-diacylglycerol--glycerol-3-phosphate 3-phosphatidyltransferase, mitochondrial (Pgs1, Q8R4R7); Phosphatidylglycerophosphatase and protein-tyrosine phosphatase 1 (Ptpmt1, Q66GT5); Phosphatidylglycerophosphatase and protein-tyrosine phosphatase 1 (Ptpmt1, Q9D622); Glycerol-3-phosphate acyltransferase; Cardiolipin synthase

Genes in the diagram:
Gpam, Crls1

Metabolites:
CDP-DG(15:0/15:0); Coenzyme A; Cytidine monophosphate; Cytidine triphosphate; Dihydroxyacetone phosphate; Glycerol 3-phosphate; Hydrogen Ion; LysoPA(15:0/0:0); NAD; NADH; Oleoyl-CoA; PA(15:0/15:0); PG(16:0/16:0); PGP(15:0/15:0); Phosphate; Pyrophosphate; Tetradecanoyl-CoA ; Water

References:
PMID 3027100, PMID 3755721, PMID 3015943, PMID 1721057, PMID 16682971, PMID 16141072